Thiamine metabolism in Leptotrichia buccalis C-1013-b
Subsystem of KBase model GCF_000023905.1, a genome-scale metabolic model of Leptotrichia buccalis C-1013-b. It holds 5 reactions and 2 genes.
The model file names no subsystems; reactions are grouped by the subsystem or pathway that their identifiers have in BiGG, VMH, KEGG or MetaCyc, so a group may be only a fragment of its pathway.

1. ATP:thiamine diphosphotransferase, EC 2.7.6.2
   ATP + Thiamin ⇌ AMP + TPP + H+  (cytosol)
   Genes: LEBU_RS10815
   KEGG R00619

2. 1-Deoxy-D-xylulose-5-phosphate pyruvate-lyase (carboxylating), EC 2.2.1.7
   Pyruvate + H+ + Glyceraldehyde3-phosphate → CO2 + 1-deoxy-D-xylulose5-phosphate  (cytosol)
   Genes: LEBU_RS04245
   KEGG R05636

3. ATP:4-amino-2-methyl-5-phosphomethylpyrimidine phosphotransferase, EC 2.7.4.7
   ATP + H+ + 4-Amino-5-phosphomethyl-2-methylpyrimidine → ADP + 4-Amino-2-methyl-5-diphosphomethylpyrimidine  (cytosol)
   KEGG R04509

4. 2-methyl-4-amino-5-hydroxymethylpyrimidine-diphosphate:4-methyl-5-(2-phosphoethyl)-thiazole 2-methyl-4-aminopyridine-5-methenyltransferase, EC 2.5.1.3
   4-Methyl-5--2-phosphoethyl-thiazole + 4-Amino-2-methyl-5-diphosphomethylpyrimidine → PPi + Thiamine phosphate  (cytosol)
   KEGG R03223

5. ATP:thiamin-phosphate phosphotransferase, EC 2.7.4.16
   ATP + H+ + Thiamine phosphate → ADP + TPP  (cytosol)
   KEGG R00617

Genes: LEBU_RS10815, LEBU_RS04245